One subsystem of KBase model GCF_000015645.1, a genome-scale metabolic model of Prochlorococcus marinus str. AS9601: 3 reactions and 3 genes.
The model file names no subsystems; reactions are grouped by the subsystem or pathway that their identifiers have in BiGG, VMH, KEGG or MetaCyc, so a group may be only a fragment of its pathway.

1. UDP-N-acetylmuramate:L-alanine ligase (ADP-forming), EC 6.3.2.8
   ATP + L-Alanine + UDP-MurNAc => ADP + Phosphate + H+ + UDP-N-acetylmuramoyl-L-alanine  (cytosol)
   Genes: A9601_RS09220
   KEGG R03193

2. UDP-N-acetylmuramoyl-L-alanine:D-glutamate ligase(ADP-forming), EC 6.3.2.9
   ATP + D-Glutamate + UDP-N-acetylmuramoyl-L-alanine => ADP + Phosphate + H+ + UDP-N-acetylmuramoyl-L-alanyl-D-glutamate  (cytosol)
   Genes: A9601_RS16555
   KEGG R02783

3. glutamate racemase, EC 5.1.1.3
   L-Glutamate <=> D-Glutamate  (cytosol)
   Genes: A9601_RS12395
   KEGG R00260

Genes: A9601_RS09220, A9601_RS16555, A9601_RS12395

Subsystem: D-Glutamine and D-glutamate metabolism